Valine, leucine and isoleucine degradation in Streptococcus pneumoniae serotype 4 (strain ATCC BAA-334 / TIGR4)
Subsystem of Path2Models BMID000000140443, a genome-scale metabolic model of Streptococcus pneumoniae serotype 4 (strain ATCC BAA-334 / TIGR4). It holds 15 reactions and 9 genes.
The model assigns no subsystems; reactions are grouped by the KEGG pathway of their KEGG reaction, so a group may be only a fragment of its pathway. Arrows are two-way because the pipeline did not curate directions.

1. L-Isoleucine:oxygen oxidoreductase (deaminating), EC 1.4.3.2
   H2O + L-isoleucine zwitterion + dioxygen ⇌ NH4(+) + hydrogen peroxide + (S)-3-methyl-2-oxovalerate  (intracellular)
   Genes: SP_0856

2. L-Isoleucine:2-oxoglutarate aminotransferase, EC 2.6.1.42, 2.6.1.67
   2-oxoglutarate + L-isoleucine zwitterion ⇌ (S)-3-methyl-2-oxovalerate + L-glutamate  (intracellular)
   Genes: SP_0856 or MetaCyc_GHGN_858_MONOMER

3. R07603, EC 1.2.4.4
   2 H(+) + (S)-3-methyl-2-oxovalerate + Thiamine diphosphate ⇌ CO(2) + 2-Methyl-1-hydroxybutyl-TPP  (intracellular)
   Genes: SP_1161

4. R07604, EC 1.2.4.4
   H(+) + [Dihydrolipoyllysine-residue (2-methylpropanoyl)transferase] S-(2-methylbutanoyl)dihydrolipoyllysine + Thiamine diphosphate ⇌ 2-Methyl-1-hydroxybutyl-TPP + Enzyme N6-(lipoyl)lysine  (intracellular)
   Genes: SP_1161

5. enzyme N6-(dihydrolipoyl)lysine:NAD+ oxidoreductase, EC 1.8.1.4
   H(+) + NADH(2-) + Enzyme N6-(lipoyl)lysine ⇌ dihydrolipoylprotein + NAD(+)  (intracellular)
   Genes: SP_1161 or SP_1162 or SP_1163 or SP_1164

6. (S)-2-methylbutanoyl-CoA:enzyme N6-(dihydrolipoyl)lysine S-(2-methylbutanoyl)transferase, EC 2.3.1.168
   dihydrolipoylprotein + 2-methylbutanoyl-CoA ⇌ CoA + [Dihydrolipoyllysine-residue (2-methylpropanoyl)transferase] S-(2-methylbutanoyl)dihydrolipoyllysine  (intracellular)
   Genes: SP_1161

7. L-leucine:NAD+ oxidoreductase (deaminating), EC 1.4.1.9
   H(+) + NADH(2-) + NH4(+) + 4-methyl-2-oxopentanoate ⇌ L-leucine zwitterion + H2O + NAD(+)  (intracellular)
   Genes: SP_0856

8. L-Leucine:2-oxoglutarate aminotransferase, EC 2.6.1.42, 2.6.1.6, 2.6.1.67
   4-methyl-2-oxopentanoate + L-glutamate ⇌ L-leucine zwitterion + 2-oxoglutarate  (intracellular)
   Genes: SP_0856 or MetaCyc_GHGN_858_MONOMER

9. L-Valine:2-oxoglutarate aminotransferase, EC 2.6.1.42, 2.6.1.6
   3-methyl-2-oxobutanoate + L-glutamate ⇌ L-valine zwitterion + 2-oxoglutarate  (intracellular)
   Genes: SP_0856 or SP_1994 or MetaCyc_GHGN_858_MONOMER

10. L-3-amino-isobutanoate:2-oxoglutarate aminotransferase, EC 2.6.1.22
   2-oxoglutarate + (S)-3-aminoisobutyric acid zwitterion ⇌ L-glutamate + (S)-methylmalonate semialdehyde  (intracellular)

11. 3-Hydroxy-2-methylpropanoate:NAD+ oxidoreductase, EC 1.1.1.31, 1.1.1.35
   3-hydroxy-2-isobutyrate + NAD(+) ⇌ H(+) + NADH(2-) + (S)-methylmalonate semialdehyde  (intracellular)

12. L-Valine:NAD+ oxidoreductase(deaminating), EC 1.4.1.23, 1.4.1.9
   H(+) + NADH(2-) + NH4(+) + 3-methyl-2-oxobutanoate ⇌ L-valine zwitterion + H2O + NAD(+)  (intracellular)
   Genes: SP_0856 or SP_1994

13. (S)-3-Hydroxy-3-methylglutaryl-CoA hydro-lyase (trans-3-methylglutaconyl-CoA-forming), EC 4.2.1.18
   H2O + 3-methylglutaconyl-CoA ⇌ (3S)-3-hydroxy-3-methylglutaryl-CoA(5-)  (intracellular)
   Genes: MetaCyc_GHGN_421_MONOMER

14. acetyl-CoA:acetoacetyl-CoA C-acetyltransferase (thioester-hydrolysing, carboxymethyl-forming), EC 2.3.3.10, 4.1.3.5
   H(+) + CoA + (3S)-3-hydroxy-3-methylglutaryl-CoA(5-) ⇌ acetoacetyl-CoA(4-) + H2O + acetyl-CoA(4-)  (intracellular)
   Genes: SP_1727

15. (S)-3-hydroxy-3-methylglutaryl-CoA acetoacetate-lyase (acetyl-CoA-forming), EC 4.1.3.4
   acetoacetate + acetyl-CoA(4-) ⇌ (3S)-3-hydroxy-3-methylglutaryl-CoA(5-)  (intracellular)

Genes: SP_1161, SP_1162, SP_1163, SP_1164, SP_1727, SP_0856, SP_1994, MetaCyc_GHGN_858_MONOMER, MetaCyc_GHGN_421_MONOMER